Fatty Acid Degradation in Massilia sp. BSC265
Subsystem of 1549812.0 (lanl/friendlyNets), a genome-scale metabolic model of Massilia sp. BSC265. It holds 12 reactions and 13 genes.
The model file names no subsystems; reactions are grouped by the subsystem or pathway that their identifiers have in BiGG, VMH, KEGG or MetaCyc, so a group may be only a fragment of its pathway.

1. Octanoyl-CoA:oxygen 2-oxidoreductase, EC 1.3.3.6, 1.3.99.-, 1.3.99.13
   Octanoyl-CoA + FAD + H+ <-> (2E)-Octenoyl-CoA + FADH2  (cytosol)
   Genes: KFI05331.1 or KFI08127.1 or KFI07749.1 or KFI06240.1 or KFI07845.1

2. (S)-3-Hydroxybutanoyl-CoA:NAD+ oxidoreductase, EC 1.1.1.211, 1.1.1.35
   NAD + (S)-3-Hydroxybutyryl-CoA <-> NADH + H+ + Acetoacetyl-CoA  (cytosol)
   Genes: KFI06324.1 or KFI07680.1 or KFI07680.1 or KFI06326.1 or KFI08126.1

3. Acetyl-CoA:acetyl-CoA C-acetyltransferase, EC 2.3.1.9
   2 Acetyl-CoA <-> CoA + Acetoacetyl-CoA  (cytosol)
   Genes: KFI05177.1 or KFI05333.1 or KFI05333.1

4. Lauroyl-CoA:(acceptor) 2,3-oxidoreductase, EC 1.3.3.6, 1.3.99.-, 1.3.99.13
   Lauroyl-CoA + FAD + H+ <-> (2E)-Dodecenoyl-CoA + FADH2  (cytosol)
   Genes: KFI05331.1 or KFI08127.1 or KFI07749.1 or KFI06240.1 or KFI07845.1

5. Decanoyl-CoA:(acceptor) 2,3-oxidoreductase, EC 1.3.3.6, 1.3.99.-, 1.3.99.13
   Decanoyl-CoA + FAD + H+ <-> FADH2 + (2E)-Decenoyl-CoA  (cytosol)
   Genes: KFI05331.1 or KFI08127.1 or KFI07749.1 or KFI06240.1 or KFI07845.1

6. Glutaryl-CoA:(acceptor) 2,3-oxidoreductase (decarboxylating), EC 1.3.99.7
   Glutaryl-CoA + FAD + H+ -> Crotonyl-CoA + CO2 + FADH2  (cytosol)
   Genes: KFI08127.1 or KFI07749.1 or KFI06240.1 or KFI05992.1

7. Butanoyl-CoA:oxygen 2-oxidoreductase, EC 1.3.3.6, 1.3.8.1, 1.3.99.-
   Crotonyl-CoA + FADH2 -> Butyryl-CoA + FAD + H+  (cytosol)
   Genes: KFI05331.1 or KFI08127.1 or KFI07749.1 or KFI06240.1

8. (S)-3-Hydroxybutanoyl-CoA hydro-lyase, EC 4.2.1.-, 4.2.1.17, 4.2.1.55
   (S)-3-Hydroxybutyryl-CoA <-> H2O + Crotonyl-CoA  (cytosol)
   Genes: KFI07680.1 or KFI06326.1 or KFI08126.1 or KFI08505.1

9. Tetradecanoyl-CoA:(acceptor) 2,3-oxidoreductase, EC 1.3.3.6, 1.3.99.-, 1.3.99.13
   FAD + H+ + Myristoyl-CoA <-> (2E)-Tetradecenoyl-CoA + FADH2  (cytosol)
   Genes: KFI08127.1 or KFI07749.1 or KFI06240.1 or KFI07845.1

10. (S)-3-Hydroxybutanoyl-CoA 3-epimerase, EC 5.1.2.3
   (S)-3-Hydroxybutyryl-CoA <-> (R)-3-Hydroxybutanoyl-CoA  (cytosol)
   Genes: KFI07680.1

11. Palmitoyl-CoA:oxygen 2-oxidoreductase, EC 1.3.3.6, 1.3.8.9, 1.3.99.-
   FAD + H+ + Palmitoyl-CoA <-> FADH2 + (2E)-Hexadecenoyl-CoA  (cytosol)
   Genes: KFI05331.1 or KFI08127.1 or KFI07749.1 or KFI06240.1 or KFI07845.1

12. Hexanoyl-CoA:(acceptor) 2,3-oxidoreductase, EC 1.3.3.6, 1.3.8.1, 1.3.99.-
   FAD + H+ + Hexanoyl-CoA <-> (2E)-Hexenoyl-CoA + FADH2  (cytosol)
   Genes: KFI05331.1 or KFI08127.1 or KFI07749.1 or KFI06240.1 or KFI07845.1

Genes: KFI05331.1, KFI08127.1, KFI07749.1, KFI06240.1, KFI07845.1, KFI06324.1, KFI07680.1, KFI06326.1, KFI08126.1, KFI05177.1, KFI05333.1, KFI05992.1, KFI08505.1